One subsystem of 207340.11 (emmamglass/ProbioticsAndWomensHealth), a genome-scale metabolic model of Roseomonas mucosa: 16 reactions and 34 genes.
The model file names no subsystems; reactions are grouped by the subsystem or pathway that their identifiers have in BiGG, VMH, KEGG or MetaCyc, so a group may be only a fragment of its pathway.
Gene identifiers with a prefix, such as ros:CTJ15_22815, appear to be sequence matches in KEGG and can belong to other species.

1. (R)-S-Lactoylglutathione methylglyoxal-lyase (isomerizing), EC 4.4.1.5
   (R)-S-Lactoylglutathione <=> 2-Oxopropanal + GSH  (cytosol)
   Genes: ros:CTJ15_22815 or pmad:BAY61_10165 or rmuc:FOB66_10080 or rhz:RHPLAN_16300 or ppi:YSA_06744

2. Glyoxalase Ii, EC 3.1.2.6
   H2O + (R)-S-Lactoylglutathione <=> D-Lactate + GSH + H+  (cytosol)
   Genes: rxy:Rxyl_1123 or ros:CTJ15_18030 or rmuc:FOB66_07880 or haxi:HAALTHF_35130n

3. (R)-Lactate:ferricytochrome-c 2-oxidoreductase, EC 1.1.2.4
   2 Cytochrome c3+ + D-Lactate <=> Pyruvate + 2 H+ + 2 Cytochrome c2+  (cytosol)
   Genes: rru:Rru_A0442 or rmuc:FOB66_12810 or rmuc:FOB66_22670

4. Pyruvate:Ubiquinone Oxidoreductase, EC 1.2.5.1
   Ferricytochrome b1 + H2O + Pyruvate <=> Ferrocytochrome b1 + CO2 + Acetate + 2 H+  (cytosol)
   Genes: ros:CTJ15_12090 or rmuc:FOB66_00215 or ros:CTJ15_14480

5. ATP:acetate adenylyltransferase, EC 6.2.1.1
   ATP + Acetate => Acetyl adenylate + PPi  (cytosol)
   Genes: msv:Mesil_1587 or thb:N186_05780 or azz:DEW08_02685 or ros:CTJ15_18885

6. Acetyl Adenylate:Coa Acetyltransferase, EC 6.2.1.1
   CoA + Acetyl adenylate <=> AMP + Acetyl-CoA + H+  (cytosol)
   Genes: msv:Mesil_1587 or thb:N186_05780 or azz:DEW08_02685 or ros:CTJ15_18885

7. Malate Synthase, EC 2.3.3.9, 4.1.3.2
   H2O + Acetyl-CoA + Glyoxalate => CoA + H+ + L-Malate  (cytosol)
   Genes: rmuc:FOB66_07930

8. Malate Dehydrogenase (Oxaloacetate Decarboxylating) (Nadp+), EC 1.1.1.40
   L-Malate + NADP <=> NADPH + CO2 + Pyruvate  (cytosol)
   Genes: ros:CTJ15_11840 or ros:CTJ15_15155

9. L-Lactate Dehydrogenase (Ferricytochrome), EC 1.1.2.3
   2 Cytochrome c3+ + L-Lactate <=> Pyruvate + 2 H+ + 2 Cytochrome c2+  (cytosol)
   Genes: ros:CTJ15_15865 or spiu:SPICUR_03650

10. D-Lactate Dehydrogenase, EC 1.1.1.28
   NAD + D-Lactate <=> NADH + Pyruvate + H+  (cytosol)
   Genes: ros:CTJ15_16055

11. NTP:pyruvate O2-phosphotransferase, EC 2.7.1.40
   NTP + Pyruvate <=> NDP + Phosphoenolpyruvate + H+  (cytosol)
   Genes: ros:CTJ15_11025 or rmuc:FOB66_21325

12. Phosphoenolpyruvate Carboxylase, EC 4.1.1.31
   H2O + CO2 + Phosphoenolpyruvate <=> Phosphate + Oxaloacetate + H+  (cytosol)
   Genes: rmuc:FOB66_19115

13. Ppdk, EC 2.7.9.1
   ATP + Phosphate + Pyruvate => PPi + AMP + Phosphoenolpyruvate + 2 H+  (cytosol)
   Genes: rmuc:FOB66_13615

14. 'malic' enzyme, EC 1.1.1.38, 1.1.1.39
   NAD + L-Malate <=> NADH + CO2 + Pyruvate  (cytosol)
   Genes: cyi:CBM981_0512

15. D-Lactaldehyde Dehydrogenase, EC 1.1.1.21, 1.1.1.78, 1.1.1.79
   D-Lactaldehyde + NAD <=> NADH + H+ + 2-Oxopropanal  (cytosol)
   Genes: rmuc:FOB66_05925 or rmuc:FOB66_11905 or rmuc:FOB66_09030

16. Acylphosphatase, EC 3.6.1.7
   Acetylphosphate + H2O => Phosphate + Acetate + H+  (cytosol)
   Genes: ros:CTJ15_11770

Subsystem: Pyruvate metabolism